One subsystem of AGORA2 Lactobacillus casei 12A, a genome-scale metabolic model of Lactobacillus casei 12A, version 2.01: 12 reactions and 17 genes.
Reactions are grouped by the subsystem they have in other AGORA2 strains.

- 2-Dehydro-3-deoxy-D-galactonate 6-phosphate <=> Glyceraldehyde 3-phosphate + Pyruvate in the cytoplasm. 2-dehydro-3-deoxy-6-phosphogalactonate aldolase (EC 4.1.2.21), encoded by WP_003563625.1 or WP_003563424.1.
- D-Tagatose 1,6-biphosphate <=> Dihydroxyacetone phosphate + Glyceraldehyde 3-phosphate in the cytoplasm. Tagatose-bisphosphate aldolase (EC 4.1.2.40), encoded by P258_RS0105925 or P258_RS0109570.
- D-Tagatose 1-phosphate <=> Dihydroxyacetone phosphate + D-Glyceraldehyde in the cytoplasm. D-Tagatose 1-Phosphate D-Glyceraldehyde-3-Phosphate-Lyase, no gene assigned.
- 6-Phospho-D-galactose <=> D-Tagatose 6-phosphate in the cytoplasm. galactose-6-phosphate isomerase (EC 5.3.1.26), encoded by P258_RS0105915 or P258_RS0105920.
- ATP + D-tagatose => ADP + H+ + D-Tagatose 1-phosphate in the cytoplasm. Ketohexokinase (D-Tagatose), no gene assigned.
- 3-Ketolactose + H2O <=> 3-Keto-beta-D-galactose + beta D-glucose in the cytoplasm. 3-Ketolactose galactohydrolase, encoded by P258_RS0106240 or WP_025599153.1.
- H2O + Lactose => D-Galactose + D-glucose in the cytoplasm. b-galactosidase (EC 3.2.1.23), encoded by WP_025599153.1 or P258_RS0106240 or P258_RS0106240 or WP_025599153.1.
- ATP + D-Galactose => ADP + D-galactopyranose 1-phosphate + H+ in the cytoplasm. Galactokinase (EC 2.7.1.6), encoded by P258_RS0114785 or WP_025600456.1.
- D-galactopyranose 1-phosphate + H+ + UTP <=> Diphosphate + UDP-D-galactose(2-) in the cytoplasm. Galactose-1-Phosphate Uridylyltransferase (EC 2.7.7.10, 2.7.7.64), encoded by P258_RS0105980 or WP_025599119.1.
- UDPglucose <=> UDP-D-galactose(2-) in the cytoplasm. UDPglucose 4-Epimerase (EC 5.1.3.2), encoded by P258_RS0114790 or P258_RS0111875 or WP_003563715.1.
- D-galactopyranose 1-phosphate + UDPglucose <=> D-Glucose 1-phosphate + UDP-D-galactose(2-) in the cytoplasm. UDPglucose-Hexose-1-Phosphate Uridylyltransferase (EC 2.7.7.12), no gene assigned.
- D-Glucose 1-phosphate + H+ + UTP <=> Diphosphate + UDPglucose in the cytoplasm. UTP-Glucose-1-Phosphate Uridylyltransferase (EC 2.7.7.9), encoded by WP_003564538.1 or P258_RS0113740.

Genes: WP_003563625.1, WP_003563424.1, P258_RS0105915, P258_RS0105920, P258_RS0114785, WP_025600456.1, P258_RS0105980, WP_025599119.1, WP_003564538.1, P258_RS0113740, P258_RS0106240, WP_025599153.1, P258_RS0105925, P258_RS0109570, P258_RS0114790, P258_RS0111875, WP_003563715.1

Subsystem: Galactose metabolism